Prevotella corporis MJR7716 (ModelSEED/AGORA2_models): Peptide metabolism
Organism: Prevotella corporis
15 reactions and 4 genes.
The model file names no subsystems; reactions are grouped by the subsystem or pathway that their identifiers have in BiGG, VMH, KEGG or MetaCyc, so a group may be only a fragment of its pathway.

reaction | equation | compartment | EC | gene rule | PMID
Hydrolysis of L-alanyl-L-aspartate | L-alanyl-L-aspartate + H2O <=> L-alanine + L-aspartate | cytoplasm | 3.4.11.23 | Prevotella_corporis_MJR7716__.RAST.CDS.1785 or Prevotella_corporis_MJR7716__.RAST.CDS.27 or Prevotella_corporis_MJR7716__.RAST.CDS.715 or Prevotella_corporis_MJR7716__.RAST.CDS.176 | -
Hydrolysis of L-alanyl-L-glutamine | L-alanyl-L-glutamine + H2O <=> L-alanine + L-glutamine | cytoplasm | 3.4.11.23 | Prevotella_corporis_MJR7716__.RAST.CDS.27 or Prevotella_corporis_MJR7716__.RAST.CDS.1785 or Prevotella_corporis_MJR7716__.RAST.CDS.715 or Prevotella_corporis_MJR7716__.RAST.CDS.176 | -
Hydrolysis of L-alanyl-L-glutamate | L-alanyl-L-glutamate + H2O <=> L-alanine + L-glutamate | cytoplasm | 3.4.11.23 | Prevotella_corporis_MJR7716__.RAST.CDS.27 or Prevotella_corporis_MJR7716__.RAST.CDS.1785 or Prevotella_corporis_MJR7716__.RAST.CDS.715 or Prevotella_corporis_MJR7716__.RAST.CDS.176 | -
Hydrolysis of L-alanylglycine | L-alanylglycine + H2O <=> L-alanine + Glycine | cytoplasm | 3.4.11.23 | Prevotella_corporis_MJR7716__.RAST.CDS.1785 or Prevotella_corporis_MJR7716__.RAST.CDS.27 or Prevotella_corporis_MJR7716__.RAST.CDS.715 or Prevotella_corporis_MJR7716__.RAST.CDS.176 | -
Hydrolysis of L-alanyl-L-histidine | L-alanyl-L-histidine + H2O <=> L-alanine + L-histidine | cytoplasm | 3.4.11.23 | Prevotella_corporis_MJR7716__.RAST.CDS.1785 or Prevotella_corporis_MJR7716__.RAST.CDS.27 or Prevotella_corporis_MJR7716__.RAST.CDS.715 or Prevotella_corporis_MJR7716__.RAST.CDS.176 | -
Hydrolysis of L-alanyl-L-leucine | L-alanyl-L-leucine + H2O <=> L-alanine + L-leucine | cytoplasm | 3.4.11.23 | Prevotella_corporis_MJR7716__.RAST.CDS.1785 or Prevotella_corporis_MJR7716__.RAST.CDS.27 or Prevotella_corporis_MJR7716__.RAST.CDS.176 or Prevotella_corporis_MJR7716__.RAST.CDS.715 | -
Hydrolysis of L-alanyl-L-threonine | L-alanyl-L-threonine + H2O <=> L-alanine + L-threonine | cytoplasm | 3.4.11.23 | Prevotella_corporis_MJR7716__.RAST.CDS.27 or Prevotella_corporis_MJR7716__.RAST.CDS.1785 or Prevotella_corporis_MJR7716__.RAST.CDS.176 or Prevotella_corporis_MJR7716__.RAST.CDS.715 | -
Hydrolysis of L-methionyl-L-alanine | H2O + L-methionyl-L-alanine <=> L-alanine + L-methionine | cytoplasm | 3.4.11.23 | Prevotella_corporis_MJR7716__.RAST.CDS.1785 or Prevotella_corporis_MJR7716__.RAST.CDS.27 or Prevotella_corporis_MJR7716__.RAST.CDS.176 or Prevotella_corporis_MJR7716__.RAST.CDS.715 | -
Hydrolysis of Glycyl-L-methionine | Glycyl-L-methionine + H2O <=> Glycine + L-methionine | cytoplasm | 3.4.11.23 | Prevotella_corporis_MJR7716__.RAST.CDS.1785 or Prevotella_corporis_MJR7716__.RAST.CDS.27 or Prevotella_corporis_MJR7716__.RAST.CDS.715 or Prevotella_corporis_MJR7716__.RAST.CDS.176 | -
Hydrolysis of Glycyl-L-asparagine | Glycyl-L-asparagine + H2O <=> L-asparagine + Glycine | cytoplasm | 3.4.11.23 | Prevotella_corporis_MJR7716__.RAST.CDS.1785 or Prevotella_corporis_MJR7716__.RAST.CDS.27 or Prevotella_corporis_MJR7716__.RAST.CDS.176 or Prevotella_corporis_MJR7716__.RAST.CDS.715 | -
Hydrolysis of Glycyl-L-aspartate | Glycyl-L-aspartate + H2O <=> L-aspartate + Glycine | cytoplasm | 3.4.11.23 | Prevotella_corporis_MJR7716__.RAST.CDS.1785 or Prevotella_corporis_MJR7716__.RAST.CDS.27 or Prevotella_corporis_MJR7716__.RAST.CDS.715 or Prevotella_corporis_MJR7716__.RAST.CDS.176 | -
Hydrolysis of Glycyl-L-glutamine | Glycyl-L-glutamine + H2O <=> L-glutamine + Glycine | cytoplasm | 3.4.11.23 | Prevotella_corporis_MJR7716__.RAST.CDS.27 or Prevotella_corporis_MJR7716__.RAST.CDS.1785 or Prevotella_corporis_MJR7716__.RAST.CDS.715 or Prevotella_corporis_MJR7716__.RAST.CDS.176 | -
Hydrolysis of Glycyl-L-glutamate | Glycyl-L-glutamate + H2O <=> L-glutamate + Glycine | cytoplasm | 3.4.11.23 | Prevotella_corporis_MJR7716__.RAST.CDS.27 or Prevotella_corporis_MJR7716__.RAST.CDS.1785 or Prevotella_corporis_MJR7716__.RAST.CDS.715 or Prevotella_corporis_MJR7716__.RAST.CDS.176 | -
Hydrolysis of Glycyl-L-tyrosine | Glycyl-L-tyrosine + H2O <=> Glycine + L-tyrosine | cytoplasm | 3.4.11.23 | Prevotella_corporis_MJR7716__.RAST.CDS.27 or Prevotella_corporis_MJR7716__.RAST.CDS.1785 or Prevotella_corporis_MJR7716__.RAST.CDS.176 or Prevotella_corporis_MJR7716__.RAST.CDS.715 | -
Gly-Cys aminopeptidase | Gly-Cys + H2O => L-cysteine + Glycine | cytoplasm | - | Prevotella_corporis_MJR7716__.RAST.CDS.1785 or Prevotella_corporis_MJR7716__.RAST.CDS.27 or Prevotella_corporis_MJR7716__.RAST.CDS.715 or Prevotella_corporis_MJR7716__.RAST.CDS.176 | -

Genes: Prevotella_corporis_MJR7716__.RAST.CDS.1785, Prevotella_corporis_MJR7716__.RAST.CDS.27, Prevotella_corporis_MJR7716__.RAST.CDS.715, Prevotella_corporis_MJR7716__.RAST.CDS.176